AGORA2 Staphylococcus aureus A5948: Glutathione metabolism
Organism: Staphylococcus aureus A5948
6 reactions and 4 genes.

reaction | equation | compartment | EC | gene rule | PMID
5GLUP5T1: (5-Glutamyl)-peptide:amino-acid 5-glutamyltransferase | L-3-Cyanoalanine + L-glutamate + H+ <-> gamma-Glutamyl-beta-cyanoalanine + H2O | cytosol | 2.3.2.2 | SAGG_RS11920 | -
5GLUP5T2: (5-Glutamyl)-peptide:amino-acid 5-glutamyltransferase | L-3-Cyanoalanine + L-glutamate + 2 H+ -> gamma-Glutamyl-3-aminopropiononitrile + CO2 + H2O | cytosol | 2.3.2.2 | SAGG_RS11920 | -
AMPTASECG: Alanyl Aminopeptidase (Cys-Gly) | L-cysteinylglycine + H2O -> L-cysteine + Glycine | cytosol | 3.4.11.1, 3.4.11.2, 3.4.11.23, 3.4.13.-, 3.4.13.18 | SAGG_RS08945 or SAGG_RS14215 or SAGG_RS09640 | -
GLUCYS: Gamma-Glutamylcysteine Synthetase | ATP + L-cysteine + L-glutamate -> ADP + gamma-L-Glutamyl-L-cysteine + H+ + phosphate | cytosol | 6.3.2.2 | - | -
GTHS: Glutathione Synthetase | ATP + gamma-L-Glutamyl-L-cysteine + Glycine -> ADP + Reduced glutathione + H+ + phosphate | cytosol | 6.3.2.3 | - | -
GGTA: Gamma-glutamyltransferase | L-cysteinylglycine + L-glutamate -> Reduced glutathione + H2O | cytosol | 2.3.2.2 | SAGG_RS11920 | -

Genes: SAGG_RS11920, SAGG_RS08945, SAGG_RS14215, SAGG_RS09640